# Cardiolipin Biosynthesis CL(13:0/a-13:0/i-15:0/18:0) (SMP0270716)

Organism: Mus musculus
Category: Metabolite Pathway / Metabolic

## Summary
Cardiolipin (CL) is an important component of the inner mitochondrial membrane where it constitutes about 20% of the total lipid composition. It is essential for the optimal function of numerous enzymes that are involved in mitochondrial energy metabolism (Wikipedia). Cardiolipin biosynthesis occurs mainly in the mitochondria, but there also exists an alternative synthesis route for CDP-diacylglycerol that takes place in the endoplasmic reticulum. This second route may supplement this pathway. All membrane-localized enzymes are coloured dark green in the image. First, dihydroxyacetone phosphate (or glycerone phosphate) from glycolysis is used by the cytosolic enzyme glycerol-3-phosphate dehydrogenase [NAD(+)] to synthesize sn-glycerol 3-phosphate. Second, the mitochondrial outer membrane enzyme glycerol-3-phosphate acyltransferase esterifies an acyl-group to the sn-1 position of sn-glycerol 3-phosphate to form 1-acyl-sn-glycerol 3-phosphate (lysophosphatidic acid or LPA). Third, the enzyme 1-acyl-sn-glycerol-3-phosphate acyltransferase converts LPA into phosphatidic acid (PA or 1,2-diacyl-sn-glycerol 3-phosphate) by esterifying an acyl-group to the sn-2 position of the glycerol backbone. PA is then transferred to the inner mitochondrial membrane to continue cardiolipin synthesis. Fourth, magnesium-dependent phosphatidate cytidylyltransferase catalyzes the conversion of PA into CDP-diacylglycerol. Fifth, CDP-diacylglycerol--glycerol-3-phosphate 3-phosphatidyltransferase synthesizes phosphatidylglycerophosphate (PGP). Sixth, phosphatidylglycerophosphatase and protein-tyrosine phosphatase dephosphorylates PGP to form phosphatidylglycerol (PG). Last, cardiolipin synthase catalyzes the synthesis of cardiolipin by transferring a phosphatidyl group from a second CDP-diacylglycerol to PG. It requires a divalent metal cation cofactor.

## References
PMID 3027100, PMID 3755721, PMID 3015943, PMID 1721057, PMID 16682971, PMID 16141072